Bile acid metabolism in Escherichia coli 99 0848
Subsystem of AGORA2 Escherichia coli 99 0848, a genome-scale metabolic model of Escherichia coli 99 0848, version 2.01. It holds 6 reactions and 2 genes.

1. 7-alpha-hydroxysteroid dehydrogenase (7AHSDH)
   Cholate + NAD+ ⇌ 3alpha,12alpha-Dihydroxy-7-oxo-5beta-cholanate + H+ + NADH  (cytosol)

2. 7-alpha hydroxysteroid dehydrogenase, NAD+ dependent, cholate specific, periplasmatic (7AHSDHepp)
   Cholate [periplasm] + NAD+ [cytosol] ⇌ 3alpha,12alpha-Dihydroxy-7-oxo-5beta-cholanate [periplasm] + H+ [cytosol] + NADH [cytosol]

3. 7-alpha hydroxysteroid dehydrogenase, NAD+ dependent, chenodeoxycholate specific, periplasmatic (CDCA7aHSDHepp)
   chenodeoxycholate [periplasm] + NAD+ [cytosol] ⇌ 7-Dehydrochenodeoxycholate [periplasm] + H+ [cytosol] + NADH [cytosol]

4. Glycodeoxycholate hydrolysis by bile salt hydrolase (EC 3.5.1.24), periplasmatic (GDCABSHepp)
   Glycodeoxycholic Acid + H2O → deoxycholic acid + Glycine + H+  (periplasm)

5. rxn03289 (HC01459OR)
   3alpha,7alpha,12alpha,24-Tetrahydroxy-5beta-cholestanoyl-CoA + NAD+ ⇌ 3alpha,7alpha,12alpha-trihydroxy-24-oxo-5beta-cholestan-26-oyl-CoA(4-) + H+ + NADH  (cytosol)
   Genes: EC990848_RS02350 or EC990848_RS09815

6. Taurodeoxycholate hydrolysis by bile salt hydrolase (EC 3.5.1.24), periplasmatic (TDCABSHepp)
   H2O + Taurodeoxycholic acid → deoxycholic acid + Taurine  (periplasm)

Genes: EC990848_RS02350, EC990848_RS09815